# Cysteine and methionine metabolism - Bradyrhizobium sp. ORS 278
KEGG pathway bra00270
Organism: Bradyrhizobium sp. ORS 278 (Prokaryotes > Bacteria > Alphaproteobacteria > Bradyrhizobium)
Projected from a reference pathway through KEGG orthologs, so not all of it need apply to this organism.
Class: Metabolism > Amino acid metabolism

Cysteine and methionine are sulfur-containing amino acids. Cysteine is synthesized from serine through different pathways in different organism groups. In bacteria and plants, cysteine is converted from serine (via acetylserine) by transfer of hydrogen sulfide. In animals, methionine-derived homocysteine is used as sulfur source and its condensation product with serine (cystathionine) is converted to cysteine. Cysteine is metabolized to pyruvate in multiple routes. Methionine is an essential amino acid, which animals cannot synthesize. In bacteria and plants, methionine is synthesized from aspartate. S-Adenosylmethionine (SAM), synthesized from methionine and ATP, is a methyl group donor in many important transfer reactions including DNA methylation for regulation of gene expression. SAM may also be used to regenerate methionine in the methionine salvage pathway.

Cysteine biosynthesis, serine => cysteine (module M00021, complete in this genome)
1. L-Serine <=> O-Acetyl-L-serine. L-Serine + Acetyl-CoA <=> O-Acetyl-L-serine + CoA (R00586, EC 2.3.1.30). Catalysed by serine O-acetyltransferase: BRADO2093, BRADO2940, srpH (BRADO4275), cysE (BRADO5389).
2. O-Acetyl-L-serine + Hydrogen sulfide => L-Cysteine. O-Acetyl-L-serine + Hydrogen sulfide <=> L-Cysteine + Acetate (R00897, EC 2.5.1.47). Catalysed by cysteine synthase: cysB (BRADO3909), cysK (BRADO3987).

Methionine biosynthesis, aspartate => homoserine => methionine (module M00017, partly present)
1. L-Aspartate => 4-Phospho-L-aspartate. ATP + L-Aspartate <=> ADP + 4-Phospho-L-aspartate (R00480, EC 2.7.2.4). Catalysed by aspartate kinase: lysC (BRADO0574).
2. 4-Phospho-L-aspartate => L-Aspartate 4-semialdehyde. L-Aspartate 4-semialdehyde + Orthophosphate + NADP+ <=> 4-Phospho-L-aspartate + NADPH + H+ (R02291, EC 1.2.1.11). Catalysed by aspartate-semialdehyde dehydrogenase: asd (BRADO0358), asd (BRADO3992).
3. L-Aspartate 4-semialdehyde <=> L-Homoserine. L-Homoserine + NAD+ <=> L-Aspartate 4-semialdehyde + NADH + H+ (R01773, EC 1.1.1.3). Catalysed by homoserine dehydrogenase: hom (BRADO3572). Alternatively: L-Homoserine + NADP+ <=> L-Aspartate 4-semialdehyde + NADPH + H+ (R01775, EC 1.1.1.3). Catalysed by homoserine dehydrogenase: hom.
4. L-Homoserine <=> O-Succinyl-L-homoserine. Succinyl-CoA + L-Homoserine <=> CoA + O-Succinyl-L-homoserine (R01777, EC 2.3.1.46). Catalysed by homoserine O-acetyltransferase/O-succinyltransferase: BRADO0669, BRADO5724, BRADO5867, metX (BRADO6461); homoserine O-succinyltransferase/O-acetyltransferase: metA (BRADO6913).
5. O-Succinyl-L-homoserine => L-Cystathionine. Reaction R03260. No gene is listed for this step.
6. From the product of step 3: L-Homoserine => O-Phospho-L-homoserine. Reaction R01771. No gene is listed for this step.
7. O-Phospho-L-homoserine => L-Cystathionine. Reaction R13363. No gene is listed for this step.
8. L-Cystathionine => L-Homocysteine. L-Cystathionine + H2O <=> L-Homocysteine + Ammonia + Pyruvate (R01286, EC 4.4.1.13). Catalysed by cysteine-S-conjugate beta-lyase: Putative cystathionine beta-lyase (CBL (BRADO3525), metC (BRADO3914).
9. L-Homocysteine => L-Methionine. 5-Methyltetrahydrofolate + L-Homocysteine <=> Tetrahydrofolate + L-Methionine (R00946, EC 2.1.1.13). Catalysed by 5-methyltetrahydrofolate--homocysteine methyltransferase: metH (BRADO0994). Alternatively: 5-Methyltetrahydropteroyltri-L-glutamate + L-Homocysteine <=> Tetrahydropteroyltri-L-glutamate + L-Methionine (R04405, EC 2.1.1.14). Catalysed by 5-methyltetrahydropteroyltriglutamate--homocysteine methyltransferase: BRADO1871, BRADO2911.

Methionine salvage pathway (module M00034, partly present)
1. L-Methionine => S-Adenosyl-L-methionine. Orthophosphate + Diphosphate + S-Adenosyl-L-methionine <=> ATP + L-Methionine + H2O (R00177, EC 2.5.1.6). Catalysed by S-adenosylmethionine synthetase: metK (BRADO5239).
2. S-Adenosyl-L-methionine => S-Adenosylmethioninamine. Reaction R00178. No gene is listed for this step.
3. S-Adenosylmethioninamine => 5'-Methylthioadenosine. S-Adenosylmethioninamine + Putrescine <=> 5'-Methylthioadenosine + Spermidine (R01920, EC 2.5.1.16). Catalysed by spermidine synthase: BRADO0662.
4. 5'-Methylthioadenosine => 5-Methylthio-D-ribose. 5'-Methylthioadenosine + H2O <=> Adenine + 5-Methylthio-D-ribose (R01401, EC 3.2.2.9). Catalysed by adenosylhomocysteine nucleosidase: BRADO2630.
5. 5-Methylthio-D-ribose => S-Methyl-5-thio-D-ribose 1-phosphate. ATP + 5-Methylthio-D-ribose <=> ADP + S-Methyl-5-thio-D-ribose 1-phosphate (R04143, EC 2.7.1.100). Catalysed by 5-methylthioribose kinase: BRADO4166.
  Alternative to steps 4-5: 5'-Methylthioadenosine => S-Methyl-5-thio-D-ribose 1-phosphate. 5'-Methylthioadenosine + Orthophosphate <=> Adenine + S-Methyl-5-thio-D-ribose 1-phosphate (R01402, EC 2.4.2.28). Catalysed by 5'-methylthioadenosine phosphorylase: BRADO6904; purine-nucleoside/S-methyl-5'-thioadenosine phosphorylase / adenosine deaminase: BRADO6002.
6. S-Methyl-5-thio-D-ribose 1-phosphate <=> S-Methyl-5-thio-D-ribulose 1-phosphate (R04420, EC 5.3.1.23). Catalysed by methylthioribose-1-phosphate isomerase: mtnA (BRADO6903).
7. S-Methyl-5-thio-D-ribulose 1-phosphate => 2,3-Diketo-5-methylthiopentyl-1-phosphate. Reaction R07392. No gene is listed for this step.
8. 2,3-Diketo-5-methylthiopentyl-1-phosphate => 2-Hydroxy-3-keto-5-methylthiopentenyl-1-phosphate. Reaction R07393. No gene is listed for this step.
9. 2-Hydroxy-3-keto-5-methylthiopentenyl-1-phosphate => 1,2-Dihydroxy-5-(methylthio)pent-1-en-3-one. Reaction R07394. No gene is listed for this step.
10. 1,2-Dihydroxy-5-(methylthio)pent-1-en-3-one => 4-Methylthio-2-oxobutanoic acid. Reaction R07364. No gene is listed for this step.
11. 4-Methylthio-2-oxobutanoic acid => L-Methionine. 4-Methylthio-2-oxobutanoic acid + L-Glutamate <=> L-Methionine + 2-Oxoglutarate (R07396, EC 2.6.1.57). Catalysed by aromatic-amino-acid transaminase: BRADO3492.

Further reactions
  S-Adenosyl-L-homocysteine => S-Ribosyl-L-homocysteine. S-Adenosyl-L-homocysteine + H2O <=> S-Ribosyl-L-homocysteine + Adenine (R00194, EC 3.2.2.9). Catalysed by adenosylhomocysteine nucleosidase: BRADO2630.
  S-Adenosyl-L-homocysteine => L-Homocysteine. S-Adenosyl-L-homocysteine + H2O <=> Adenosine + L-Homocysteine (R00192, EC 3.13.2.1). Catalysed by adenosylhomocysteinase: ahcY (BRADO5238).
  Methanethiol => L-Methionine. O-Acetyl-L-homoserine + Methanethiol <=> L-Methionine + Acetate (R00651, EC 2.5.1.49). Catalysed by O-acetylhomoserine (thiol)-lyase: metC (BRADO4221), metC (BRADO4873), metY (BRADO6912).
  L-Homoserine => O-Acetyl-L-homoserine. Acetyl-CoA + L-Homoserine <=> CoA + O-Acetyl-L-homoserine (R01776, EC 2.3.1.31). Catalysed by homoserine O-acetyltransferase/O-succinyltransferase: BRADO0669, BRADO5724, BRADO5867, metX; homoserine O-succinyltransferase/O-acetyltransferase: metA.
  O-Acetyl-L-homoserine => L-Homocysteine. O-Acetyl-L-homoserine + Hydrogen sulfide <=> L-Homocysteine + Acetate (R01287, EC 2.5.1.49). Catalysed by O-acetylhomoserine (thiol)-lyase: metC, metY.
  O-Acetyl-L-homoserine => L-Homocysteine. O-Acetyl-L-homoserine + Thiosulfate + Thioredoxin + H+ <=> L-Homocysteine + Sulfite + Thioredoxin disulfide + Acetate (R02026). Catalysed by O-acetylhomoserine (thiol)-lyase: metC, metY.
  2-Oxobutanoate <=> (S)-2-Aminobutanoate. (S)-2-Aminobutanoate + 2-Oxoglutarate <=> 2-Oxobutanoate + L-Glutamate (R10991, EC 2.6.1.42). Catalysed by branched-chain amino acid aminotransferase: BRADO6039, BRADO6909.
  (S)-2-Aminobutanoate => gamma-L-Glutamyl-L-2-aminobutyrate. ATP + L-Glutamate + (S)-2-Aminobutanoate <=> ADP + Orthophosphate + gamma-L-Glutamyl-L-2-aminobutyrate (R10993, EC 6.3.2.2). Catalysed by glutamate---cysteine ligase: gshA (BRADO6718).
  O-Succinyl-L-homoserine => L-Homocysteine. O-Succinyl-L-homoserine + Hydrogen sulfide <=> L-Homocysteine + Succinate (R01288, EC 2.5.1.-). Catalysed by O-succinylhomoserine sulfhydrylase: metZ (BRADO6770).
  L-Cysteine <=> Pyruvate. L-Cysteine + H2O <=> Hydrogen sulfide + Pyruvate + Ammonia (R00782, EC 4.4.1.13). Catalysed by cysteine-S-conjugate beta-lyase: Putative cystathionine beta-lyase (CBL, metC.
  3-Sulfino-L-alanine => 3-Sulfinylpyruvate. 3-Sulfino-L-alanine + 2-Oxoglutarate <=> 3-Sulfinylpyruvate + L-Glutamate (R02619, EC 2.6.1.1). Catalysed by aspartate aminotransferase: aatA (BRADO5973).
  Mercaptopyruvate => Pyruvate. Mercaptopyruvate + Thioredoxin <=> Hydrogen sulfide + Pyruvate + Thioredoxin disulfide (R03105, EC 2.8.1.2). Catalysed by thiosulfate/3-mercaptopyruvate sulfurtransferase: BRADO2770, BRADO5429, sseA (BRADO5744).
  L-Cysteine <=> Mercaptopyruvate. L-Cysteine + 2-Oxoglutarate <=> Mercaptopyruvate + Glutamate (R00896, EC 2.6.1.1). Catalysed by aspartate aminotransferase: aatA.
  L-Cysteate <=> 3-Sulfopyruvate. L-Cysteate + 2-Oxoglutarate <=> 3-Sulfopyruvate + L-Glutamate (R02433, EC 2.6.1.1). Catalysed by aspartate aminotransferase: aatA.
  L-Cystine => Thiocysteine. L-Cystine + H2O <=> Pyruvate + Ammonia + Thiocysteine (R02408, EC 4.4.1.13). Catalysed by cysteine-S-conjugate beta-lyase: Putative cystathionine beta-lyase (CBL, metC.
  O-Phospho-L-serine <=> 3-Phosphonooxypyruvate. O-Phospho-L-serine + 2-Oxoglutarate <=> 3-Phosphonooxypyruvate + L-Glutamate (R04173, EC 2.6.1.52). Catalysed by phosphoserine aminotransferase: serC (BRADO5949).
  3-Phosphonooxypyruvate <=> 3-Phospho-D-glycerate. 3-Phospho-D-glycerate + NAD+ <=> 3-Phosphonooxypyruvate + NADH + H+ (R01513, EC 1.1.1.95). Catalysed by D-3-phosphoglycerate dehydrogenase / 2-oxoglutarate reductase: serA (BRADO1760), BRADO2535, BRADO3813, BRADO3860, BRADO4794, BRADO4922, serA (BRADO5948).
  O-Phospho-L-serine => L-Cysteine. O-Phospho-L-serine + Hydrogen sulfide <=> L-Cysteine + Orthophosphate (R07274, EC 2.5.1.47). Catalysed by cysteine synthase: cysB, cysK.
  1-Aminocyclopropane-1-carboxylate => 2-Oxobutanoate. 1-Aminocyclopropane-1-carboxylate + H2O <=> 2-Oxobutanoate + Ammonia (R00997, EC 3.5.99.7). Catalysed by 1-aminocyclopropane-1-carboxylate deaminase: BRADO3803.
  (2R)-3-Sulfolactate <=> 3-Sulfopyruvate. (2R)-3-Sulfolactate + NAD+ <=> 3-Sulfopyruvate + NADH + H+ (R07136, EC 1.1.1.37). Catalysed by malate dehydrogenase: mdh (BRADO0403).

Modules complete in this genome
  Cysteine biosynthesis, serine => cysteine (M00021)
